Methionine and cysteine metabolism in Streptococcus pneumoniae GA17301
Subsystem of AGORA2 Streptococcus pneumoniae GA17301, a genome-scale metabolic model of Streptococcus pneumoniae GA17301, version 2.01. It holds 20 reactions and 21 genes.

1. Methyltransferase, EC 2.1.1.-
   5 Methyltetrahydropteroyltri L glutamate + S-Adenosyl-L-homocysteine + H+ <=> S-Adenosyl-L-methionine + Tetrahydropteroyltri L glutamate  (cytosol)
   Genes: CN45_RS05930

2. S-adenosylhomocysteine nucleosidase reversible, EC 3.2.2.9
   S-Adenosyl-L-homocysteine + H2O <=> Adenine + S-Ribosyl-L-homocysteine  (cytosol)
   Genes: CN45_RS07840 and CN45_RS07840

3. S-ribosylhomocysteine cleavage enzyme, EC 4.4.1.21
   S-Ribosyl-L-homocysteine => 4,5-dihydroxy-2,3-pentanedione + L-homocysteine  (cytosol)
   Genes: CN45_RS04830

4. O-Acetyl-L-homoserine acetate-lyase, EC 2.5.1.49
   O-Acetyl-L-homoserine + Reduced thioredoxin + thiosulfate(2-) <=> Acetate + H+ + L-homocysteine + Sulfite + Oxidized thioredoxin  (cytosol)
   Genes: CN45_RS08870

5. cysteine synthase (Thiosulfate), EC 2.5.1.47
   O-Acetyl-L-serine + Reduced thioredoxin + thiosulfate(2-) <=> Acetate + L-cysteine + H+ + Sulfite + Oxidized thioredoxin  (cytosol)
   Genes: CN45_RS13880

6. Cysteine Desulfhydrase, EC 4.4.1.1
   L-cysteine + H2O => Hydrogen sulfide + Ammonium + Pyruvate  (cytosol)
   Genes: CN45_RS06310

7. O-acetylhomoserine (thiol)-lyase, EC 2.5.1.49
   O-Acetyl-L-homoserine + Hydrogen sulfide => Acetate + H+ + L-homocysteine  (cytosol)
   Genes: 760785.3.1193.peg

8. Cystathionine Beta-Synthase, EC 4.2.1.22
   L-homocysteine + L-serine => L-cystathionine + H2O  (cytosol)
   Genes: 760785.3.2194_5.peg

9. cystathionine b-lyase, EC 4.4.1.8
   L-cystathionine + H2O => L-homocysteine + Ammonium + Pyruvate  (cytosol)
   Genes: 760785.3.1471_18.peg or 760785.3.644_18.peg

10. 5 methyltetrahydropteroyltriglutamate homocysteine S methyltransferase, EC 2.1.1.14
   5 Methyltetrahydropteroyltri L glutamate + L-homocysteine => L-methionine + Tetrahydropteroyltri L glutamate  (cytosol)
   Genes: 760785.3.562_18.peg

11. Methionine Adenosyltransferase, EC 2.5.1.6
   ATP + H2O + L-methionine => S-Adenosyl-L-methionine + phosphate + Diphosphate  (cytosol)
   Genes: CN45_RS06685

12. L-methionine-S-oxide reductase, reversible, EC 1.8.4.13, 1.8.4.14
   L-Methionine Sulfoxide + Reduced thioredoxin <=> H2O + L-methionine + Oxidized thioredoxin  (cytosol)
   Genes: CN45_RS09405 or CN45_RS06245

13. O-succinylhomoserine lyase reversible, EC 4.2.99.9
   L-cysteine + O-Succinyl-L-homoserine <=> L-cystathionine + H+ + Succinate  (cytosol)
   Genes: CN45_RS10175

14. cysteine synthase, EC 2.5.1.47
   O-Acetyl-L-serine + Hydrogen sulfide => Acetate + L-cysteine + H+  (cytosol)
   Genes: 760785.3.2194_5.peg

15. O-Acetyl-L-homoserine succinate-lyase (adding cysteine), EC 2.5.1.48
   O-Acetyl-L-homoserine + L-cysteine => Acetate + L-cystathionine + H+  (cytosol)
   Genes: 760785.3.1472.peg

16. O-succinylhomoserine lyase (H2S), irreversible, EC 4.2.99.9
   Hydrogen sulfide + O-Succinyl-L-homoserine => H+ + L-homocysteine + Succinate  (cytosol)
   Genes: CN45_RS08870

17. homoserine O-succinyltransferase, EC 2.3.1.46
   L-homoserine + Succinyl-CoA => CoA + O-Succinyl-L-homoserine  (cytosol)
   Genes: 760785.3.1577.peg

18. O-succinylhomoserine lyase (elimination)
   H2O + O-Succinyl-L-homoserine => 2-Oxobutanoate + H+ + Ammonium + Succinate  (cytosol)
   Genes: CN45_RS10175

19. Serine acetyltransferase (EC 2.3.1.30)
   Acetyl-CoA + L-serine => O-Acetyl-L-serine + CoA  (cytosol)
   Genes: 760785.3.2073_3.peg or 760785.3.565_1.peg

20. L-Serine Ammonia-Lyase Ec:4.3.1.17
   L-serine => Ammonium + Pyruvate  (cytosol)
   Genes: CN45_RS03755 and CN45_RS03760